Lactobacillus nagelii DSM 13675 (Tjmoutinho/Lactobacillus): Sphingolipid metabolism
Organism: Liquorilactobacillus nagelii DSM 13675
4 reactions and 4 genes.
The model file names no subsystems; reactions are grouped by the subsystem or pathway that their identifiers have in BiGG, VMH, KEGG or MetaCyc, so a group may be only a fragment of its pathway.

1. beta-D-Galactosyl-1,4-beta-D-glucosylceramide galactohydrolase, EC 3.2.1.23
   H2O + LacCer ⇌ Galactose + Glucocerebroside  (cytosol)
   Genes: 1122150_._3_._peg_._758

2. Digalactosylceramide galactohydrolase, EC 3.2.1.22
   H2O + Digalactosylceramide ⇌ Galactose + Cerebroside  (cytosol)
   Genes: 1122150_._3_._peg_._1857

3. Acylneuraminyl hydrolase, EC 3.2.1.18
   Neu5Ac + Cerebroside ⇌ H2O + GM4  (cytosol)
   Genes: 1122150_._3_._peg_._685 or 1122150_._3_._peg_._691

4. beta-D-Galactosyl-1,4-beta-D-glucosylceramide galactohydrolase, EC 3.2.1.23
   H2O + LacCer ⇌ beta D-Galactose + Glucocerebroside  (cytosol)
   Genes: 1122150_._3_._peg_._758

Genes: 1122150_._3_._peg_._758, 1122150_._3_._peg_._685, 1122150_._3_._peg_._691, 1122150_._3_._peg_._1857